# Cardiolipin Biosynthesis CL(8:0/12:0/i-13:0/i-15:0) (SMP0227360)

Organism: Homo sapiens
Category: Metabolite Pathway / Metabolic

## Summary
Cardiolipin (CL) is an important component of the inner mitochondrial membrane where it constitutes about 20% of the total lipid composition. It is essential for the optimal function of numerous enzymes that are involved in mitochondrial energy metabolism (Wikipedia). Cardiolipin biosynthesis occurs mainly in the mitochondria, but there also exists an alternative synthesis route for CDP-diacylglycerol that takes place in the endoplasmic reticulum. This second route may supplement this pathway. All membrane-localized enzymes are coloured dark green in the image. First, dihydroxyacetone phosphate (or glycerone phosphate) from glycolysis is used by the cytosolic enzyme glycerol-3-phosphate dehydrogenase [NAD(+)] to synthesize sn-glycerol 3-phosphate. Second, the mitochondrial outer membrane enzyme glycerol-3-phosphate acyltransferase esterifies an acyl-group to the sn-1 position of sn-glycerol 3-phosphate to form 1-acyl-sn-glycerol 3-phosphate (lysophosphatidic acid or LPA). Third, the enzyme 1-acyl-sn-glycerol-3-phosphate acyltransferase converts LPA into phosphatidic acid (PA or 1,2-diacyl-sn-glycerol 3-phosphate) by esterifying an acyl-group to the sn-2 position of the glycerol backbone. PA is then transferred to the inner mitochondrial membrane to continue cardiolipin synthesis. Fourth, magnesium-dependent phosphatidate cytidylyltransferase catalyzes the conversion of PA into CDP-diacylglycerol. Fifth, CDP-diacylglycerol--glycerol-3-phosphate 3-phosphatidyltransferase synthesizes phosphatidylglycerophosphate (PGP). Sixth, phosphatidylglycerophosphatase and protein-tyrosine phosphatase dephosphorylates PGP to form phosphatidylglycerol (PG). Last, cardiolipin synthase catalyzes the synthesis of cardiolipin by transferring a phosphatidyl group from a second CDP-diacylglycerol to PG. It requires a divalent metal cation cofactor.

## Reactions among these elements
1. Dihydroxyacetone phosphate + NADH => Glycerol 3-phosphate + NAD; enzyme: Glycerol-3-phosphate dehydrogenase [NAD(+)], cytoplasmic (GPD1)
2. Octanoyl-CoA + Glycerol 3-phosphate => Coenzyme A + LysoPA(8:0/0:0); enzyme: Glycerol-3-phosphate acyltransferase (GPAM)
3. LysoPA(8:0/0:0) + Lauroyl-CoA => Coenzyme A + PA(8:0/12:0); enzyme: 1-Acyl-sn-glycerol-3-phosphate acyltransferase epsilon

## Proteins
Glycerol-3-phosphate dehydrogenase [NAD(+)], cytoplasmic (GPD1, P21695); 1-Acyl-sn-glycerol-3-phosphate acyltransferase epsilon (AGPAT5, Q9NUQ2); Phosphatidate cytidylyltransferase 2 (CDS2, O95674); CDP-diacylglycerol--glycerol-3-phosphate 3-phosphatidyltransferase, mitochondrial (PGS1, Q32NB8); Phosphatidylglycerophosphatase and protein-tyrosine phosphatase 1 (PTPMT1, Q8WUK0); Cardiolipin synthase (CRLS1, Q9UJA2); Glycerol-3-phosphate acyltransferase

## Genes in the diagram
GPAM

## Metabolites
CDP-DG(i-13:0/i-15:0); Coenzyme A; Cytidine monophosphate; Cytidine triphosphate; Dihydroxyacetone phosphate; Glycerol 3-phosphate; Hydrogen Ion; Lauroyl-CoA; LysoPA(8:0/0:0); NAD; NADH; Octanoyl-CoA; PA(8:0/12:0); PG(16:0/16:0); Phosphate; Pyrophosphate; Water

## References
PMID 16678169, PMID 21173190, PMID 22409430, PMID 16460752, PMID 24549054, PMID 7772607, PMID 14702039, PMID 17974005